Cardiolipin Biosynthesis CL(15:0/a-15:0/20:0/i-24:0) (SMP0222417)

Organism: Homo sapiens
Category: Metabolic

Summary:
Cardiolipin (CL) is an important component of the inner mitochondrial membrane where it constitutes about 20% of the total lipid composition. It is essential for the optimal function of numerous enzymes that are involved in mitochondrial energy metabolism (Wikipedia). Cardiolipin biosynthesis occurs mainly in the mitochondria, but there also exists an alternative synthesis route for CDP-diacylglycerol that takes place in the endoplasmic reticulum. This second route may supplement this pathway. All membrane-localized enzymes are coloured dark green in the image. First, dihydroxyacetone phosphate (or glycerone phosphate) from glycolysis is used by the cytosolic enzyme glycerol-3-phosphate dehydrogenase [NAD(+)] to synthesize sn-glycerol 3-phosphate. Second, the mitochondrial outer membrane enzyme glycerol-3-phosphate acyltransferase esterifies an acyl-group to the sn-1 position of sn-glycerol 3-phosphate to form 1-acyl-sn-glycerol 3-phosphate (lysophosphatidic acid or LPA). Third, the enzyme 1-acyl-sn-glycerol-3-phosphate acyltransferase converts LPA into phosphatidic acid (PA or 1,2-diacyl-sn-glycerol 3-phosphate) by esterifying an acyl-group to the sn-2 position of the glycerol backbone. PA is then transferred to the inner mitochondrial membrane to continue cardiolipin synthesis. Fourth, magnesium-dependent phosphatidate cytidylyltransferase catalyzes the conversion of PA into CDP-diacylglycerol. Fifth, CDP-diacylglycerol--glycerol-3-phosphate 3-phosphatidyltransferase synthesizes phosphatidylglycerophosphate (PGP). Sixth, phosphatidylglycerophosphatase and protein-tyrosine phosphatase dephosphorylates PGP to form phosphatidylglycerol (PG). Last, cardiolipin synthase catalyzes the synthesis of cardiolipin by transferring a phosphatidyl group from a second CDP-diacylglycerol to PG. It requires a divalent metal cation cofactor.

Proteins:
Glycerol-3-phosphate dehydrogenase [NAD(+)], cytoplasmic (GPD1, P21695); 1-Acyl-sn-glycerol-3-phosphate acyltransferase epsilon (AGPAT5, Q9NUQ2); Phosphatidate cytidylyltransferase 2 (CDS2, O95674); CDP-diacylglycerol--glycerol-3-phosphate 3-phosphatidyltransferase, mitochondrial (PGS1, Q32NB8); Phosphatidylglycerophosphatase and protein-tyrosine phosphatase 1 (PTPMT1, Q8WUK0); Cardiolipin synthase (CRLS1, Q9UJA2); Glycerol-3-phosphate acyltransferase

Genes in the diagram:
GPAM

Metabolites:
CDP-DG(15:0/15:0); Coenzyme A; Cytidine monophosphate; Cytidine triphosphate; Dihydroxyacetone phosphate; Glycerol 3-phosphate; Hydrogen Ion; LysoPA(15:0/0:0); NAD; NADH; Oleoyl-CoA; PA(15:0/15:0); PG(16:0/16:0); PGP(15:0/15:0); Phosphate; Pyrophosphate; Tetradecanoyl-CoA ; Water

Reactions among these elements:
1. Dihydroxyacetone phosphate + NADH => Glycerol 3-phosphate + NAD; catalyst: Glycerol-3-phosphate dehydrogenase [NAD(+)], cytoplasmic (GPD1)
2. CDP-DG(15:0/15:0) + Glycerol 3-phosphate => PGP(15:0/15:0) + Cytidine monophosphate; catalyst: CDP-diacylglycerol--glycerol-3-phosphate 3-phosphatidyltransferase, mitochondrial

References:
PMID 16678169, PMID 21173190, PMID 22409430, PMID 18238778, PMID 16460752, PMID 24549054, PMID 7772607, PMID 14702039, PMID 17974005